One subsystem of S1SBMLmodel (Benjamin-Reyes-S/MitoCore-curation-workflow), a genome-scale metabolic model of Homo sapiens: 3 reactions and 4 genes.

1. G6PPer alpha-D-Glucose 6-phosphate + H2O --> alpha-D-Glucose + Orthophosphate, EC 3.1.3.9, 3.1.3.1, 3.1.3.104, 3.1.3.2, 3.1.3.23, 3.1.3.25, 3.1.3.29, 3.1.3.58
   H2O [cytosol] + D-Glucose 6-phosphate [cytosol] + 0.000258519 prot_pool pseudometabolite for unmeasured proteins [autoPACMEN] => Orthophosphate [cytosol] + D-Glucose [cytosol]
   Genes: G6PC1
   KEGG R01788; MetaNetX MNXR195425 Closed in the default model.

2. FBP beta-D-Fructose 1,6-bisphosphate + H2O --> beta-D-Fructose 6-phosphate + Orthophosphate, EC 3.1.3.11
   H2O [cytosol] + D-Fructose 1,6-bisphosphate [cytosol] + 0.000486019 prot_pool pseudometabolite for unmeasured proteins [autoPACMEN] => Orthophosphate [cytosol] + D-Fructose 6-phosphate [cytosol]
   Genes: FBP1 or FBP2
   Rhea 11064; KEGG R04780; MetaNetX MNXR147046 Closed in the default model.

3. PEPCK GTP + oxaloacetate --> GDP + phosphoenolpyruvate + CO2, EC 4.1.1.32
   Oxaloacetate [cytosol] + GTP [cytosol] + 0.00604429 prot_pool pseudometabolite for unmeasured proteins [autoPACMEN] => CO2 [cytosol] + Phosphoenolpyruvate [cytosol] + GDP [cytosol]
   Genes: PCK1
   Rhea 10389, 10388; KEGG R00431; MetaNetX MNXR102487

Genes: G6PC1, FBP1, FBP2, PCK1

Subsystem: Gluconeogenesis